One subsystem of SRR9220546.asm1 (Gibbons-Lab/2021_microbiome_course_data), a genome-scale metabolic model of an organism or community that the file does not name: 4 reactions and 8 genes.
The model file names no subsystems; reactions are grouped by the subsystem or pathway that their identifiers have in BiGG, VMH, KEGG or MetaCyc, so a group may be only a fragment of its pathway.

1. Fatty acid biosynthesis (n-C14:1)
   Dodecanoyl-ACP (n-C12:0ACP) + 2 H+ + Malonyl-[acyl-carrier protein] + NADPH => Acyl carrier protein + CO2 + H2O + NADP+ + Cis-tetradec-7-enoyl-[acyl-carrier protein] (n-C14:1)  (cytosol)
   Genes: (k141_120_40 and k141_120_42 and k141_129_33) or (k141_120_40 and k141_120_42 and k141_120_43 and k141_129_33)

2. B-ketoacyl synthetase (octadecanoate), EC 2.3.1.41
   Acetyl-CoA + 23 H+ + 8 Malonyl CoA + 16 NADPH => 8 CO2 + 9 CoA + 7 H2O + 16 NADP+ + Octadecanoate (n-C18:0)  (cytosol)
   Genes: (k141_120_42 and k141_120_43 and k141_120_44 and k141_120_46 and k141_90_28) or (k141_120_40 and k141_120_42 and k141_120_43 and k141_120_44 and k141_120_46 and k141_32_10)

3. B-ketoacyl synthetase (n-C18:1)
   Acetyl-CoA + 22 H+ + 8 Malonyl CoA + 15 NADPH => 8 CO2 + 9 CoA + 7 H2O + 15 NADP+ + Octadecenoate (n-C18:1)  (cytosol)
   Genes: (k141_120_42 and k141_120_43 and k141_120_44 and k141_120_46 and k141_90_28) or (k141_120_40 and k141_120_42 and k141_120_43 and k141_120_44 and k141_120_46 and k141_32_10)

4. B-ketoacyl synthetase (n-C16:1)
   Acetyl-CoA + 19 H+ + 7 Malonyl CoA + 13 NADPH => 7 CO2 + 8 CoA + 6 H2O + Hexadecenoate (n-C16:1) + 13 NADP+  (cytosol)
   Genes: (k141_120_42 and k141_120_43 and k141_120_44 and k141_120_46 and k141_90_28) or (k141_120_40 and k141_120_42 and k141_120_43 and k141_120_44 and k141_120_46 and k141_32_10)

Subsystem: Fatty acid synthesis